One subsystem of Klebsiella_SEED_model (itsamit/GCM), a genome-scale metabolic model of an organism or community that the file does not name: 5 reactions and 11 genes.
The model file names no subsystems; reactions are grouped by the subsystem or pathway that their identifiers have in BiGG, VMH, KEGG or MetaCyc, so a group may be only a fragment of its pathway.

1. (S)-3-Hydroxybutanoyl-CoA:NAD+ oxidoreductase, EC 1.1.1.211, 1.1.1.35
   NAD + (S)-3-Hydroxybutyryl-CoA ⇌ NADH + H+ + Acetoacetyl-CoA  (cytosol_0)
   Genes: ((fig|6666666.1000593.peg.4490 or fig|6666666.1000593.peg.739) and unknown gene) or fig|6666666.1000593.peg.4490 or fig|6666666.1000593.peg.739

2. Acetyl-CoA:acetyl-CoA C-acetyltransferase, EC 2.3.1.9
   2 Acetyl-CoA ⇌ CoA + Acetoacetyl-CoA  (cytosol_0)
   Genes: fig|6666666.1000593.peg.740 or fig|6666666.1000593.peg.4491 or fig|6666666.1000593.peg.1879 or fig|6666666.1000593.peg.3373

3. primary_alcohol:NAD+ oxidoreductase, EC 1.1.1.1, 1.1.1.71
   NAD + 1-Alcohol ⇌ NADH + H+ + RCHO  (cytosol_0)
   Genes: fig|6666666.1000593.peg.3458 or fig|6666666.1000593.peg.1232 or fig|6666666.1000593.peg.432 or fig|6666666.1000593.peg.3398 or fig|6666666.1000593.peg.3682

4. (S)-3-Hydroxybutanoyl-CoA 3-epimerase, EC 5.1.2.3
   (S)-3-Hydroxybutyryl-CoA ⇌ (R)-3-Hydroxybutanoyl-CoA  (cytosol_0)
   Genes: fig|6666666.1000593.peg.4490 or fig|6666666.1000593.peg.739 or fig|6666666.1000593.peg.739 or fig|6666666.1000593.peg.4490

5. (S)-3-Hydroxybutanoyl-CoA hydro-lyase, EC 4.2.1.-, 4.2.1.17, 4.2.1.55
   (S)-3-Hydroxybutyryl-CoA ⇌ H2O + Crotonyl-CoA  (cytosol_0)
   Genes: fig|6666666.1000593.peg.4490 or fig|6666666.1000593.peg.739

Genes: fig|6666666.1000593.peg.4490, fig|6666666.1000593.peg.739, fig|6666666.1000593.peg.740, fig|6666666.1000593.peg.4491, fig|6666666.1000593.peg.1879, fig|6666666.1000593.peg.3373, fig|6666666.1000593.peg.3458, fig|6666666.1000593.peg.1232, fig|6666666.1000593.peg.432, fig|6666666.1000593.peg.3398, fig|6666666.1000593.peg.3682

Subsystem: Fatty Acid Degradation